1496.6003.PATRIC.KEGGprot.bhi (csbl/cdifficile_diet_interactions): Ubiquinone and other terpenoid-quinone biosynthesis
Organism: an organism or community that the file does not name
16 reactions and 28 genes.
The model file names no subsystems; reactions are grouped by the subsystem or pathway that their identifiers have in BiGG, VMH, KEGG or MetaCyc, so a group may be only a fragment of its pathway.
The model names genes by KEGG entries, such as tep:TepRe1_2041. These are probably homologs, not this organism's own genes.

1. Tyrosine Transaminase, EC 2.6.1.1, 2.6.1.5, 2.6.1.57
   L-Tyrosine + 2-Oxoglutarate ⇌ p-hydroxyphenylpyruvate + L-Glutamate  (cytosol)
   Genes: tep:TepRe1_2041 or mdv:C5Q96_00430 or cdf:CD630_23820 or pdc:CDIF630_03092 or cdf:CD630_15490 or cdf:CD630_22000 or cdf:CD630_13390 or cdf:CD630_01070

2. 4-Hydroxyphenylpyruvate-Dioxygenase-Rxn.E, EC 1.13.11.27
   O2 + p-hydroxyphenylpyruvate → Homogentisate + CO2  (cytosol)
   Genes: eta:ETA_15010

3. R05614, EC 2.1.1.64
   2-Octaprenyl-3-methyl-5-hydroxy-6-methoxy-1,4-benzoquinone + S-Adenosyl-L-methionine ⇌ Ubiquinone-8 + S-Adenosyl-homocysteine + 3 H+  (cytosol)
   Genes: psab:PSAB_06520 or caci:CLOAM1842 or aft:BBF96_13790 or dmz:X794_02625

4. S-Adenosyl-L-Methionine:3-(All-Trans-Octaprenyl)Benzene-1,2-Diol 2-O-Methyltransferase, EC 2.1.1.222
   2-Octaprenyl-6-hydroxyphenol + S-Adenosyl-L-methionine ⇌ 2-Octaprenyl-6-methoxyphenol + S-Adenosyl-homocysteine + H+  (cytosol)
   Genes: psab:PSAB_06520 or caci:CLOAM1842 or aft:BBF96_13790 or dmz:X794_02625

5. S-Adenosyl-L-Methionine:3-Polyprenylcatechol 1-O-Methyltransferase;, EC 2.1.1.-, 2.1.1.222
   3-Polyprenylcatechol + S-Adenosyl-L-methionine ⇌ 2-Polyprenyl-6-methoxyphenol + S-Adenosyl-homocysteine + H+  (cytosol)
   Genes: psab:PSAB_06520 or caci:CLOAM1842 or aft:BBF96_13790 or dmz:X794_02625

6. R08781, EC 2.1.1.114, 2.1.1.64
   2-Polyprenyl-3-methyl-5-hydroxy-6-methoxy-1,4-benzoquinone + S-Adenosyl-L-methionine ⇌ Q + S-Adenosyl-homocysteine  (cytosol)
   Genes: psab:PSAB_06520 or caci:CLOAM1842 or aft:BBF96_13790 or dmz:X794_02625

7. R08774, EC 2.1.1.201
   2-Polyprenyl-6-methoxy-1,4-benzoquinone + S-Adenosyl-L-methionine ⇌ 2-Polyprenyl-3-methyl-6-methoxy-1,4-benzoquinone + S-Adenosyl-homocysteine + H+  (cytosol)
   Genes: sali:L593_04045 or ppac:PAP_00210 or abat:CFX1CAM_1193

8. S-Adenosyl-L-Methione:Demethylmenaquinone Methyltransferase, EC 2.1.1.163
   2dmmq7 + S-Adenosyl-L-methionine ⇌ mql7 + S-Adenosyl-homocysteine + H+  (cytosol)
   Genes: sali:L593_04045 or ppac:PAP_00210 or abat:CFX1CAM_1193

9. S-adenosyl-L-methione:demethylmenaquinol methyltransferase, EC 2.1.1.163
   Demethylmenaquinol + S-Adenosyl-L-methionine ⇌ Menaquinol + S-Adenosyl-homocysteine + H+  (cytosol)
   Genes: sali:L593_04045 or ppac:PAP_00210 or abat:CFX1CAM_1193

10. Nadh:Menaquinone Oxidoreductase, EC 1.6.5.2
   NADH + H+ + mql7 ⇌ NAD + Menaquinol  (cytosol)
   Genes: mhi:Mhar_2273 or dto:TOL2_C35980 or rpj:N234_36945 or dwd:DSCW_49790 or cdf:CD630_08100 or bbp:BBPR_1114 or pdc:CDIF630_01622 or dat:HRM2_16600

11. RXN-2562, EC 2.1.1.95
   delta-Tocopherol + S-Adenosyl-L-methionine → beta-Tocopherol + S-Adenosyl-homocysteine + H+  (cytosol)
   Genes: syp:SYNPCC7002_A1791 or plp:Ple7327_2620

12. S-adenosyl-L-methionine:gamma-tocopherol 5-O-methyltransferase, EC 2.1.1.95
   gamma-Tocopherol + S-Adenosyl-L-methionine → Vitamin E + S-Adenosyl-homocysteine + H+  (cytosol)
   Genes: syp:SYNPCC7002_A1791 or plp:Ple7327_2620

13. rxn03397_c, EC 2.1.1.201
   2-Octaprenyl-6-methoxy-1,4-benzoquinone + S-Adenosyl-L-methionine → 2-Octaprenyl-3-methyl-6-methoxy-1,4-benzoquinone + S-Adenosyl-homocysteine + H+  (cytosol)
   Genes: sali:L593_04045 or ppac:PAP_00210 or abat:CFX1CAM_1193

14. rxn04674, EC 2.1.1.163
   Demethylphylloquinone + S-Adenosyl-L-methionine → Vitamin K1 + S-Adenosyl-homocysteine + H+  (cytosol)
   Genes: sali:L593_04045 or ppac:PAP_00210 or abat:CFX1CAM_1193

15. R07501, EC 2.1.1.-, 2.1.1.295
   2-Methyl-6-phytylquinol + S-Adenosyl-L-methionine → 2,3-Dimethyl-5-phytylquinol + S-Adenosyl-homocysteine + H+  (cytosol)
   Genes: pmh:P9215_17731

16. 4-hydroxy-3-polyprenylbenzoate carboxy-lyase, EC 4.1.1.-
   2-Polyprenylphenol + CO2 ⇌ 4-Hydroxy-3-polyprenylbenzoate + H+  (cytosol)
   Genes: din:Selin_2041